AGORA 1.03 Bifidobacterium bifidum NCIMB 41171: Thiamine metabolism
Organism: Bifidobacterium bifidum NCIMB 41171
8 reactions and 8 genes.

- 5-amino-1-(5-phospho-D-ribosyl)imidazole + H2O => 4-Amino-5-hydroxymethyl-2-methylpyrimidine + glycolaldehyde + 0.5 O2 + phosphate in the cytosol. 4-amino-5-hydroxymethyl-2-methylpyrimidine synthetase, encoded by 398513.5.peg.1141.
- 4-Amino-5-hydroxymethyl-2-methylpyrimidine + ATP => 4-Amino-2-methyl-5-phosphomethylpyrimidine + ADP + H+ in the cytosol. hydroxymethylpyrimidine kinase (ATP) (EC 2.7.1.49), encoded by 398513.5.peg.1139.
- 4-Amino-2-methyl-5-phosphomethylpyrimidine + ATP => 2-Methyl-4-amino-5-hydroxymethylpyrimidine diphosphate + ADP in the cytosol. phosphomethylpyrimidine kinase (EC 2.7.4.7), encoded by 398513.5.peg.1139.
- 2-Methyl-4-amino-5-hydroxymethylpyrimidine diphosphate + 4-Methyl-5-(2-phosphoethyl)-thiazole + H+ => Diphosphate + Thiamin monophosphate in the cytosol. thiamine-phosphate diphosphorylase (EC 2.5.1.3), encoded by 398513.5.peg.1141.
- 5-amino-1-(5-phospho-D-ribosyl)imidazole + H2O + NAD+ => 4-Amino-2-methyl-5-phosphomethylpyrimidine + 2 Formate + 3 H+ + NADH in the cytosol. 4-amino-2-methyl-5-phosphomethylpyrimidine synthetase, encoded by 398513.5.peg.1141.
- 4-Methyl-5-(2-hydroxyethyl)-thiazole + ATP => 4-Methyl-5-(2-phosphoethyl)-thiazole + ADP + H+ in the cytosol. hydroxyethylthiazole kinase (EC 2.7.1.50), encoded by 398513.5.peg.1142.
- ATP + L-cysteine + 1-deoxy-D-xylulose 5-phosphate + L-tyrosine => 4-Hydroxy-benzyl alcohol + 4-Methyl-5-(2-phosphoethyl)-thiazole + L-alanine + AMP + CO2 + H2O + H+ + Diphosphate in the cytosol. thiazole phosphate synthesis, encoded by 398513.5.peg.1109 and 398513.5.peg.1267 and 398513.5.peg.1304 and 398513.5.peg.1305.
- ATP + Thiamin => AMP + H+ + Thiamine diphosphate in the cytosol. Thiamin Pyrophosphokinase (Ec 2.7.6.2), encoded by 398513.5.peg.1253.

Genes: 398513.5.peg.1141, 398513.5.peg.1142, 398513.5.peg.1139, 398513.5.peg.1109, 398513.5.peg.1267, 398513.5.peg.1304, 398513.5.peg.1305, 398513.5.peg.1253